One subsystem of CL_bin_4_pep (JianfengLiu1/Biohydrogen_GEMs_iMeta), a genome-scale metabolic model of an organism or community that the file does not name: 3 reactions and 3 genes.
The model file names no subsystems; reactions are grouped by the subsystem or pathway that their identifiers have in BiGG, VMH, KEGG or MetaCyc, so a group may be only a fragment of its pathway.

- Geranylgeranyl diphosphate + Isopentenyl diphosphate → All trans Pentaprenyl diphosphate + Diphosphate in the cytosol. Geranylgeranyltranstransferase (EC 2.5.1.81), encoded by CL_bin_4_GM000421 or CL_bin_4_GM000460. Rhea 25694, 25695; KEGG R07475; MetaNetX MNXR100137.
- Isopentenyl diphosphate + All trans Pentaprenyl diphosphate → All trans Hexaprenyl diphosphate + Diphosphate in the cytosol. Trans pentaprenyltranstransferase (EC 2.5.1.-), encoded by CL_bin_4_GM000460. Rhea 22632, 22633; KEGG R05613; MetaNetX MNXR103150.
- 2-C-methyl-D-erythritol 2,4-cyclodiphosphate + Reduced ferredoxin + H+ ⇌ Oxidized ferredoxin + 1-hydroxy-2-methyl-2-(E)-butenyl 4-diphosphate + H2O in the cytosol. MECDPDH4E, encoded by CL_bin_4_GM001298.

Subsystem: Terpenoid backbone biosynthesis